Cardiolipin Biosynthesis CL(10:0/18:0/18:0/22:0) (PW005621)

Organism: Saccharomyces cerevisiae S288C
Source: YMDB

Reactions of these enzymes among the pathway's metabolites
1. PA(10:0/18:0) + Hydrogen Ion + Cytidine triphosphate => Pyrophosphate + CDP-DG(10:0/18:0); enzyme: Phosphatidate cytidylyltransferase (CDS1), Phosphatidate cytidylyltransferase, mitochondrial (TAM41)
2. CDP-DG(10:0/18:0) + Glycerol 3-phosphate => PGP(16:0/16:0) + Hydrogen Ion + Cytidine monophosphate; enzyme: CDP-diacylglycerol--glycerol-3-phosphate 3-phosphatidyltransferase (PGS1)
3. PGP(16:0/16:0) + water => phosphate + PG(16:0/16:0); enzyme: Phosphatidylglycerophosphatase GEP4, mitochondrial (GEP4)
4. PG(16:0/16:0) + CDP-DG(18:0/22:0) => Cytidine monophosphate + Hydrogen Ion + CL(10:0/18:0/18:0/22:0); enzyme: Cardiolipin synthase (CRD1)
5. CL(10:0/18:0/18:0/22:0) => 1-MLCL(0:0/10:0/18:0/18:0); enzyme: Cld1p (N1P9W4)
6. 2-MLCL(10:0/18:0/18:0/0:0) => CL(10:0/18:0/18:0/22:0); enzyme: Taz1p (N1NWI7)

Proteins
Probable 1-acyl-sn-glycerol-3-phosphate acyltransferase (SLC1, YDL052C, P33333); Glycerol-3-phosphate O-acyltransferase 1 (GPT1, YBL011W, P32784); Glycerol-3-phosphate O-acyltransferase 2 (GPT2, YKR067W, P36148); Lysophospholipid acyltransferase (ALE1, YOR175C, Q08548); CDP-diacylglycerol--glycerol-3-phosphate 3-phosphatidyltransferase (PGS1, YCL004W, P25578); Phosphatidate cytidylyltransferase (CDS1, YBR029C, P38221); Cardiolipin synthase (CRD1, YDL142C, Q07560); Lipase 5 (TGL5, YOR081C, Q12043); Lipase 4 (TGL4, YKR089C, P36165); Phosphatidylglycerophosphatase GEP4, mitochondrial (GEP4, YHR100C, P38812); Taz1p (N1NWI7); Cld1p (N1P9W4); Mitochondrial distribution and morphology protein 35 (MDM35, YKL053C-A, O60200); Mitochondrial distribution and morphology protein 10 (MDM10, YAL010C, P18409); Maintenance of mitochondrial morphology protein 1 (MMM1, YLL006W, P41800); Mitochondrial distribution and morphology protein 34 (MDM34, YGL219C, P53083); Phosphatidate cytidylyltransferase, mitochondrial (TAM41, YGR046W, P53230); Protein UPS1, mitochondrial (UPS1, YLR193C, Q05776); Lysophosphatidic acid:oleoyl-CoA acyltransferase 1 (LOA1, YPR139C, Q06508); Mitochondrial distribution and morphology protein 12 (MDM12, YOL009C, Q92328)

Metabolites
Coenzyme A; Glycerol 3-phosphate; Pyrophosphate; LPA(16:0/0:0); Cytidine triphosphate; Palmityl-CoA; Dihydroxyacetone phosphate; Cytidine monophosphate; NADPH; NADP; hexadec-2-enoyl-CoA; palmitoyl-CoA; hydron; water; phosphate; PA(16:0/16:1(9Z)); CL(10:0/18:0/18:0/22:0); 1-MLCL(0:0/10:0/18:0/18:0); 2-MLCL(10:0/18:0/18:0/0:0); CDP-DG(10:0/18:0); CDP-DG(18:0/22:0); PA(10:0/18:0); PGP(16:0/16:0); PG(16:0/16:0); Glycerone phosphate